Nucleotide Metabolism in an organism or community that the file does not name
Subsystem of CS_bin_1_pep (JianfengLiu1/Biohydrogen_GEMs_iMeta), a genome-scale metabolic model of an organism or community that the file does not name. It holds 7 reactions and 5 genes.
The model file names no subsystems; reactions are grouped by the subsystem or pathway that their identifiers have in BiGG, VMH, KEGG or MetaCyc, so a group may be only a fragment of its pathway.

- AMP + Inorganic triphosphate ⇌ ADP + Diphosphate in the cytosol. Adenylate kinase (Inorganic triphosphate) (EC 2.7.4.3), encoded by CS_bin_1_GM001495.
- AMP + Inorganic triphosphate ⇌ ADP + Diphosphate in the cytosol. Adenylate kinase (Inorganic triphosphate), encoded by CS_bin_1_GM001495.
- 5-amino-1-(5-phospho-D-ribosyl)imidazole + ATP + Bicarbonate → 5-amino-1-(5-phospho-D-ribosyl)imidazole-4-carboxylate + ADP + H+ + Phosphate in the cytosol. NCAIR synthetase and NCAIR mutase, encoded by CS_bin_1_GM000036.
- ATP + CO2 + Ammonium → ADP + Carbamoyl phosphate + 2 H+ in the cytosol. Carbamate kinase, encoded by CS_bin_1_GM000906.
- ATP + Ammonium + UTP → ADP + CTP + 2 H+ + Phosphate in the cytosol. CTP synthase  NH3 (EC 6.3.4.2), encoded by CS_bin_1_GM001844.
- (S)-Dihydroorotate + NAD+ → H+ + NADH + Orotate in the cytosol. Dihydoorotic acid dehydrogenase NAD, encoded by CS_bin_1_GM000471.
- Cytidine + Phosphate ⇌ Cytosine + Alpha-D-Ribose 1-phosphate in the cytosol. Pyrimidine-nucleoside phosphorylase (cytosine), no gene assigned.